MetaCyc:L-phenylalanine degradation III in an organism or community that the file does not name
Subsystem of Model Exported from COBRA Toolbox (emilpaulitz/PCM), a genome-scale metabolic model of an organism or community that the file does not name. It holds 4 reactions and 2 genes.

- alpha-Ketoglutarate, 2-Oxoglutarate + Phenylalanine + 0.0205236 prot_G00480 → Glutamate + Phenylpyruvate in the chloroplast. L-Phenylalanine:2-oxoglutarate aminotransferase (EC 2.6.1.1, 2.6.1.9), encoded by ATBur_0_2G21850. Rhea 25152, 25153; KEGG R00694; MetaNetX MNXR126234.
- Glutamate + Phenylpyruvate + 0.0205236 prot_G00480 → alpha-Ketoglutarate, 2-Oxoglutarate + Phenylalanine in the chloroplast. L-Phenylalanine:2-oxoglutarate aminotransferase (reversible) (EC 2.6.1.1, 2.6.1.9), encoded by ATBur_0_2G21850. Rhea 25152, 25153; KEGG R00694; MetaNetX MNXR126234.
- alpha-Ketoglutarate, 2-Oxoglutarate + Phenylalanine + 0.0206243 prot_G01115 → Glutamate + Phenylpyruvate in the chloroplast. L-Phenylalanine:2-oxoglutarate aminotransferase (EC 2.6.1.1, 2.6.1.9), encoded by ATBur_0_4G39080. Rhea 25152, 25153; KEGG R00694; MetaNetX MNXR126234.
- Glutamate + Phenylpyruvate + 0.0206243 prot_G01115 → alpha-Ketoglutarate, 2-Oxoglutarate + Phenylalanine in the chloroplast. L-Phenylalanine:2-oxoglutarate aminotransferase (reversible) (EC 2.6.1.1, 2.6.1.9), encoded by ATBur_0_4G39080. Rhea 25152, 25153; KEGG R00694; MetaNetX MNXR126234.